A KEGG organism pathway
Organism: Sulfitobacter sp. D7 (Prokaryotes > Bacteria > Alphaproteobacteria > Sulfitobacter)
Genes are placed on KEGG's reference pathway by orthology. The organism may not use every step.

## Genes
* B5M07_10490: arginase [K01476; EC 3.5.3.1]
* B5M07_06175: ornithine decarboxylase [K01581; EC 4.1.1.17]
* B5M07_15405: ornithine decarboxylase [K01581; EC 4.1.1.17]
* B5M07_01125: ubiquinol-cytochrome c reductase iron-sulfur subunit [K00411; EC 7.1.1.8]

Name of this pathway: Efferocytosis - Sulfitobacter sp. D7
KEGG pathway suld04148
Class: Cellular Processes > Transport and catabolism
